SRR9220396.asm1 (Gibbons-Lab/2021_microbiome_course_data): Nucleotides
Organism: an organism or community that the file does not name
6 reactions and 4 genes.
The model file names no subsystems; reactions are grouped by the subsystem or pathway that their identifiers have in BiGG, VMH, KEGG or MetaCyc, so a group may be only a fragment of its pathway.

1. Adenylate kinase (d form)
   DAMP + DATP <-> 2 DADP  (cytosol)
   Genes: k141_87_23
   MetaNetX MNXR95454

2. ADPglucose diphosphatase, EC 3.6.1.13, 3.6.1.21, 3.6.1.9
   ADPglucose + H2O -> AMP + D-Glucose 1-phosphate + 2 H+  (cytosol)
   Genes: k141_174_4
   KEGG R00951; MetaNetX MNXR95478

3. Adenylate kinase
   CMP + CTP <-> 2 CDP  (cytosol)
   Genes: k141_87_23
   MetaNetX MNXR96876

4. Adenylate kinase
   CTP + DCMP <-> CDP + DCDP  (cytosol)
   Genes: k141_87_23
   MetaNetX MNXR97054

5. Nucleoside-diphosphate kinase (ATP dIDP), EC 2.7.4.6
   ATP + DIDP; 2'-deoxyinosine-5'-diphosphate(3-) <-> ADP + DITP(4-)  (cytosol)
   Genes: k141_20_37
   Rhea 30939, 30940; KEGG R03530; MetaNetX MNXR101934

6. Sulfate adenylyltransferase, EC 2.7.7.4
   ATP + H+ + Sulfate -> Adenosine 5'-phosphosulfate + Diphosphate  (cytosol)
   Genes: k141_25_109
   Rhea 18133, 18134; KEGG R00529; MetaNetX MNXR104240